Lipids in Streptomyces paucisporeus CGMCC 4 2025
Subsystem of EMBL GEMs Streptomyces paucisporeus CGMCC 4 2025, a genome-scale metabolic model of Streptomyces paucisporeus CGMCC 4 2025. It holds 6 reactions and 7 genes.
The model file names no subsystems; reactions are grouped by the subsystem or pathway that their identifiers have in BiGG, VMH, KEGG or MetaCyc, so a group may be only a fragment of its pathway.

- Acetyl-CoA + Decanoyl CoA <=> 3-Oxododecanoyl-CoA + CoA in the cytosol. Acetyl CoA C acyltransferase  decanoyl CoA (EC 2.3.1.16), encoded by WP_073497926.1.
- Acetyl-CoA + Dodecanoyl CoA n C120CoA <=> 3-Oxotetradecanoyl-CoA + CoA in the cytosol. Acetyl CoA C acyltransferase  dodecanoyl CoA, encoded by WP_073497926.1.
- O2 + 2 2-Methylbutanoyl-CoA => 2 H2O + 2 Trans-2-Methylbut-2-enoyl-CoA in the cytosol. Acyl CoA dehydrogenase  2 methylbutnoyl CoA (EC 1.3.99.2), encoded by WP_073494508.1 or WP_073500359.1.
- NAD+ + Decanoyl CoA <=> Trans-Dec-2-enoyl-CoA + H+ + NADH in the cytosol. Acyl CoA dehydrogenase  decanoyl CoA (EC 1.1.1, 1.3.99.3), encoded by WP_073497977.1 or WP_073501498.1.
- NAD+ + Dodecanoyl CoA n C120CoA <=> H+ + NADH + Trans Dodec 2 enoyl CoA in the cytosol. Acyl CoA dehydrogenase  dodecanoyl CoA, encoded by WP_073497977.1 or WP_073501498.1.
- Acetyl-CoA + 17 H+ + 6 Malonyl-CoA + 12 NADPH => 6 CO2 + 7 CoA + 5 H2O + 12 NADP+ + Tetradecanoate (n-C14:0) in the cytosol. B-ketoacyl synthetase (n-C14:0) (EC 2.3.1.41), encoded by WP_073494211.1 and WP_073498468.1.

Genes: WP_073497926.1, WP_073494508.1, WP_073500359.1, WP_073497977.1, WP_073501498.1, WP_073494211.1, WP_073498468.1